AGORA2 Bacteroides fragilis HMW 615: Vitamin A metabolism
Organism: Bacteroides fragilis HMW 615
4 reactions and 4 genes.

reaction | equation | compartment | EC | gene rule | PMID
Retinol Dehydrogenase (All-Trans) | Nicotinamide adenine dinucleotide + All-trans-Retinol <-> proton + Nicotinamide adenine dinucleotide - reduced + All-trans-Retinal | cytosol | 1.1.1.1, 1.1.1.105 | WP_005788268.1 | -
Retinol Isomerase (11-Cis) | All-trans-Retinol <-> 11-cis-retinol | cytosol | 5.2.1.7 | WP_005791115.1 | -
Long-Chain-Alcohol O-Fatty-Acyltransferase | Palmitoyl-CoA (n-C16:0CoA) + 11-cis-retinol <-> 11-Cis-Retinyl-Palmitate + Coenzyme A | cytosol | 2.3.1.75, 2.3.1.76, 2.3.1.135 | HMPREF1204_RS17940 or WP_005796541.1 | -
Acyl-CoA:retinol O-acyltransferase | Acyl coenzyme A + All-trans-Retinol <-> Retinyl Ester + Coenzyme A + proton | cytosol | - | HMPREF1204_RS17940 or WP_005796541.1 | -

Genes: HMPREF1204_RS17940, WP_005796541.1, WP_005788268.1, WP_005791115.1